halo_metacycmodel_100 (Halo-GEM): methylerythritol phosphate pathway II
Organism: an organism that the file does not name
7 reactions and 6 genes.

- (E)-4-hydroxy-3-methylbut-2-en-1-yl diphosphate + 2 H+ + 2 Reduced-ferredoxins -> isopentenyl diphosphate + 2 Oxidized-ferredoxins + H2O in the system. isopentenyl-diphosphate:NAD(P)+ oxidoreductase (EC 1.17.7.4), encoded by TD01GL003246.
- (E)-4-hydroxy-3-methylbut-2-en-1-yl diphosphate + 2 H+ + 2 Reduced-ferredoxins -> dimethylallyl diphosphate + 2 Oxidized-ferredoxins + H2O in the system. dimethylallyl-diphosphate:NAD(P)+ oxidoreductase (EC 1.17.7.4), encoded by TD01GL003246.
- D-glyceraldehyde 3-phosphate + H+ + pyruvate -> CO2 + 1-deoxy-D-xylulose 5-phosphate in the system. 1-deoxy-D-xylulose-5-phosphate synthase;1-deoxy-D-xylulose 5-phosphate synthase;1-deoxyxylulose-5-phosphate synthase (EC 2.2.1.7), encoded by TD01GL003632.
- 2-C-methyl-D-erythritol 4-phosphate + NADP+ <-> 1-deoxy-D-xylulose 5-phosphate + NADPH + H+ in the system. 1-deoxy-D-xylulose 5-phosphate reductoisomerase;1-deoxy-D-ribulose 5-phosphate reductoisomerase (EC 1.1.1.267), encoded by TD01GL000529.
- 2-C-methyl-D-erythritol 4-phosphate + CTP + H+ -> 4-(cytidine 5'-diphospho)-2-C-methyl-D-erythritol + diphosphate in the system. 2-C-methyl-D-erythritol 4-phosphate cytidylyltransferase;4-diphosphocytidyl-2C-methyl-D-erythritol synthase (EC 2.7.7.60), encoded by TD01GL002930.
- 4-(cytidine 5'-diphospho)-2-C-methyl-D-erythritol + ATP -> 2-phospho-4-(cytidine 5'-diphospho)-2-C-methyl-D-erythritol + ADP + H+ in the system. 4-(cytidine 5'-diphospho)-2-C-methyl-D-erythritol kinase;4-diphosphocytidyl-2-C-methyl-D-erythritol kinase (EC 2.7.1.148), encoded by TD01GL001185.
- 2-phospho-4-(cytidine 5'-diphospho)-2-C-methyl-D-erythritol -> 2-C-methyl-D-erythritol-2,4-cyclodiphosphate + CMP in the system. 2-C-methyl-D-erythritol 2,4-cyclodiphosphate synthase;2C-methyl-D-erythritol 2,4-cyclodiphosphate synthase (EC 4.6.1.12), encoded by TD01GL002929.

Genes: TD01GL003246, TD01GL002929, TD01GL003632, TD01GL000529, TD01GL002930, TD01GL001185